A KEGG organism pathway
Organism: Shewanella baltica OS185 (Prokaryotes > Bacteria > other Gammaproteobacteria > Shewanella)
Genes are placed on KEGG's reference pathway by orthology. The organism may not use every step.

## Reaction sequence 1
1) Phosphoenolpyruvate + CO2 => Oxaloacetate. Orthophosphate + Oxaloacetate <=> H2O + Phosphoenolpyruvate + CO2 (R00345, EC 4.1.1.31). Catalysed by phosphoenolpyruvate carboxylase: Shew185_4096.
2) Oxaloacetate => (S)-Malate. (S)-Malate + NAD+ <=> Oxaloacetate + NADH + H+ (R00342, EC 1.1.1.37). Catalysed by malate dehydrogenase: Shew185_3685.

## Reaction sequence 2 (genes listed for only part of it)
1) CO2 + D-Ribulose 1,5-bisphosphate => 3-Phospho-D-glycerate. Reaction R00024. No gene is listed for this step.
2) 3-Phospho-D-glycerate => 3-Phospho-D-glyceroyl phosphate. ATP + 3-Phospho-D-glycerate <=> ADP + 3-Phospho-D-glyceroyl phosphate (R01512, EC 2.7.2.3). Catalysed by phosphoglycerate kinase: Shew185_3538.
3) 3-Phospho-D-glyceroyl phosphate => D-Glyceraldehyde 3-phosphate. D-Glyceraldehyde 3-phosphate + Orthophosphate + NAD+ <=> 3-Phospho-D-glyceroyl phosphate + NADH + H+ (R01061, EC 1.2.1.12). Catalysed by glyceraldehyde 3-phosphate dehydrogenase (phosphorylating): Shew185_2153, Shew185_2155.
4) D-Glyceraldehyde 3-phosphate <=> Glycerone phosphate (R01015, EC 5.3.1.1). Catalysed by triosephosphate isomerase (TIM): Shew185_3284.
5) D-Glyceraldehyde 3-phosphate + Glycerone phosphate => D-Fructose 1,6-bisphosphate. D-Fructose 1,6-bisphosphate <=> Glycerone phosphate + D-Glyceraldehyde 3-phosphate (R01068, EC 4.1.2.13). Catalysed by fructose-bisphosphate aldolase, class II: Shew185_3537.
6) D-Fructose 1,6-bisphosphate => D-Fructose 6-phosphate. D-Fructose 1,6-bisphosphate + H2O <=> D-Fructose 6-phosphate + Orthophosphate (R00762, EC 3.1.3.11). Catalysed by fructose-1,6-bisphosphatase I: Shew185_3721.
7) D-Fructose 6-phosphate + D-Glyceraldehyde 3-phosphate <=> D-Erythrose 4-phosphate + D-Xylulose 5-phosphate (R01067, EC 2.2.1.1). Catalysed by transketolase: Shew185_3540.
8) D-Erythrose 4-phosphate + Glycerone phosphate => Sedoheptulose 1,7-bisphosphate. Sedoheptulose 1,7-bisphosphate <=> Glycerone phosphate + D-Erythrose 4-phosphate (R01829, EC 4.1.2.13). Catalysed by fructose-bisphosphate aldolase, class II: Shew185_3537.
9) From the product of step 7: D-Erythrose 4-phosphate + D-Fructose 6-phosphate => Sedoheptulose 7-phosphate + D-Glyceraldehyde 3-phosphate. Sedoheptulose 7-phosphate + D-Glyceraldehyde 3-phosphate <=> D-Erythrose 4-phosphate + D-Fructose 6-phosphate (R08575, EC 2.2.1.2). Catalysed by transaldolase: Shew185_1111.
10) From the product of step 8: Sedoheptulose 1,7-bisphosphate => Sedoheptulose 7-phosphate. Reaction R01845. No gene is listed for this step.
11) Sedoheptulose 7-phosphate + D-Glyceraldehyde 3-phosphate <=> D-Ribose 5-phosphate + D-Xylulose 5-phosphate (R01641, EC 2.2.1.1). Catalysed by transketolase: Shew185_3540.
12) D-Ribose 5-phosphate <=> D-Ribulose 5-phosphate (R01056, EC 5.3.1.6). Catalysed by ribose 5-phosphate isomerase A: Shew185_3389.
13) From the product of step 11: D-Xylulose 5-phosphate => D-Ribulose 5-phosphate. D-Ribulose 5-phosphate <=> D-Xylulose 5-phosphate (R01529, EC 5.1.3.1). Catalysed by ribulose-phosphate 3-epimerase: Shew185_4077.
14) D-Ribulose 5-phosphate => D-Ribulose 1,5-bisphosphate. ATP + D-Ribulose 5-phosphate <=> ADP + D-Ribulose 1,5-bisphosphate (R01523, EC 2.7.1.19). Catalysed by phosphoribulokinase: Shew185_0853.

## Further reactions
Oxaloacetate => Phosphoenolpyruvate. ATP + Oxaloacetate <=> ADP + Phosphoenolpyruvate + CO2 (R00341, EC 4.1.1.49). Catalysed by phosphoenolpyruvate carboxykinase (ATP): Shew185_0145.
(S)-Malate <=> Pyruvate + CO2. (S)-Malate + NADP+ <=> Pyruvate + CO2 + NADPH + H+ (R00216, EC 1.1.1.40). Catalysed by malate dehydrogenase (oxaloacetate-decarboxylating)(NADP+): Shew185_0478.

The pathway described above: Carbon fixation in photosynthetic organisms - Shewanella baltica OS185
KEGG pathway sbm00710
Class: Metabolism > Energy metabolism

## Modules complete in this genome
CAM (Crassulacean acid metabolism), dark (M00168)
